A KEGG organism pathway
Organism: Chitinophaga sancti (Prokaryotes > Bacteria > Bacteroidota > Chitinophaga) (part 2 of 2)
The steps and any description are KEGG's general ones. This genome's genes are matched to them by orthology.

[Reaction sequence 14 (genes listed for only part of it)]
2) Malonyl-[acp] methyl ester => 3-Ketoglutaryl-[acp] methyl ester. Malonyl-[acp] methyl ester + Malonyl-[acyl-carrier protein] <=> 3-Ketoglutaryl-[acp] methyl ester + CO2 + Acyl-carrier protein (R10115, EC 2.3.1.179, 2.3.1.41). Catalysed by 3-oxoacyl-[acyl-carrier-protein] synthase I: SIO70_10680, SIO70_10710, SIO70_10735, SIO70_24735, SIO70_31085; 3-oxoacyl-[acyl-carrier-protein] synthase II: fabF (SIO70_02415), fabF (SIO70_03295), SIO70_06730, SIO70_06740, fabF (SIO70_17875).
3) 3-Ketoglutaryl-[acp] methyl ester => 3-Hydroxyglutaryl-[acp] methyl ester. 3-Ketoglutaryl-[acp] methyl ester + NADPH + H+ <=> 3-Hydroxyglutaryl-[acp] methyl ester + NADP+ (R10116, EC 1.1.1.100). Catalysed by 3-oxoacyl-[acyl-carrier protein] reductase: fabG (SIO70_05620), SIO70_06735, SIO70_08595, SIO70_09950, fabG (SIO70_10675), SIO70_23955, SIO70_26100.
4) 3-Hydroxyglutaryl-[acp] methyl ester => Enoylglutaryl-[acp] methyl ester. 3-Hydroxyglutaryl-[acp] methyl ester <=> Enoylglutaryl-[acp] methyl ester + H2O (R10117, EC 4.2.1.59). Catalysed by 3-hydroxyacyl-[acyl-carrier-protein] dehydratase: fabZ (SIO70_06725), SIO70_10760, SIO70_24740, SIO70_25775.
5) Enoylglutaryl-[acp] methyl ester => Glutaryl-[acp] methyl ester. Enoylglutaryl-[acp] methyl ester + NADPH + H+ <=> Glutaryl-[acp] methyl ester + NADP+ (R10118, EC 1.3.1.10). Catalysed by enoyl-[acyl-carrier protein] reductase I: SIO70_31290.
6) Glutaryl-[acp] methyl ester => 3-Ketopimeloyl-[acp] methyl ester. Glutaryl-[acp] methyl ester + Malonyl-[acyl-carrier protein] <=> 3-Ketopimeloyl-[acp] methyl ester + CO2 + Acyl-carrier protein (R10119, EC 2.3.1.179, 2.3.1.41). Catalysed by 3-oxoacyl-[acyl-carrier-protein] synthase I: SIO70_10680, SIO70_10710, SIO70_10735, SIO70_24735, SIO70_31085; 3-oxoacyl-[acyl-carrier-protein] synthase II: fabF, SIO70_06730, SIO70_06740.
7) 3-Ketopimeloyl-[acp] methyl ester => 3-Hydroxypimeloyl-[acp] methyl ester. 3-Ketopimeloyl-[acp] methyl ester + NADPH + H+ <=> 3-Hydroxypimeloyl-[acp] methyl ester + NADP+ (R10120, EC 1.1.1.100). Catalysed by 3-oxoacyl-[acyl-carrier protein] reductase: fabG, SIO70_06735, SIO70_08595, SIO70_09950, SIO70_23955, SIO70_26100.
8) 3-Hydroxypimeloyl-[acp] methyl ester => Enoylpimeloyl-[acp] methyl ester. 3-Hydroxypimeloyl-[acp] methyl ester <=> Enoylpimeloyl-[acp] methyl ester + H2O (R10121, EC 4.2.1.59). Catalysed by 3-hydroxyacyl-[acyl-carrier-protein] dehydratase: fabZ, SIO70_10760, SIO70_24740, SIO70_25775.
9) Enoylpimeloyl-[acp] methyl ester => Pimeloyl-[acyl-carrier protein] methyl ester. Enoylpimeloyl-[acp] methyl ester + NADPH + H+ <=> Pimeloyl-[acyl-carrier protein] methyl ester + NADP+ (R10122, EC 1.3.1.10). Catalysed by enoyl-[acyl-carrier protein] reductase I: SIO70_31290.
10) Pimeloyl-[acyl-carrier protein] methyl ester => Pimeloyl-[acyl-carrier protein]. Reaction R09725. No gene is listed for this step.

[Reaction sequence 15 (genes listed for only part of it)]
1) L-Glutamyl-tRNA(Glu) => (S)-4-Amino-5-oxopentanoate. Reaction R04109 (hemA), as in step 2 of reaction sequence 1.
2) (S)-4-Amino-5-oxopentanoate => 5-Aminolevulinate. Reaction R02272 (hemL), as in step 3 of reaction sequence 1.
3) 5-Aminolevulinate => Porphobilinogen. Reaction R00036 (hemB), as in step 4 of reaction sequence 1.
4) Porphobilinogen => Hydroxymethylbilane. Reaction R00084 (hemC), as in step 5 of reaction sequence 1.
5) Hydroxymethylbilane => Uroporphyrinogen III. Reaction R03165 (SIO70_03845, SIO70_28930), as in step 6 of reaction sequence 1.
6) Uroporphyrinogen III => Coproporphyrinogen III. Reaction R03197 (hemE), as in step 7 of reaction sequence 1.
7) Coproporphyrinogen III => Coproporphyrin III. Coproporphyrinogen III + 3 Oxygen <=> Coproporphyrin III + 3 Hydrogen peroxide (R04178, EC 1.3.3.15). Catalysed by protoporphyrinogen/coproporphyrinogen III oxidase: hemG.
8) Coproporphyrin III => Fe-coproporphyrin III. Fe-coproporphyrin III + 2 H+ <=> Coproporphyrin III + Fe2+ (R11329, EC 4.99.1.9). Catalysed by protoporphyrin/coproporphyrin ferrochelatase: hemH.
9) Fe-coproporphyrin III => Heme. Reaction R11522. No gene is listed for this step.

[Reaction sequence 16 (genes listed for only part of it)]
1) Sulfur-carrier protein => Adenylyl-[sulfur-carrier protein]. Reaction R07459. No gene is listed for this step.
2) Adenylyl-[sulfur-carrier protein] => Thiocarboxy-[sulfur-carrier protein]. Reaction R07461. No gene is listed for this step.
3) New starting compound: L-Tyrosine => Iminoglycine. L-Tyrosine + S-Adenosyl-L-methionine + Reduced acceptor <=> Iminoglycine + 4-Cresol + 5'-Deoxyadenosine + L-Methionine + Acceptor (R10246, EC 4.1.99.19). Catalysed by 2-iminoacetate synthase: thiH (SIO70_04535).
4) 1-Deoxy-D-xylulose 5-phosphate + Iminoglycine + Thiocarboxy-[sulfur-carrier protein] => 2-[(2R,5Z)-2-Carboxy-4-methylthiazol-5(2H)-ylidene]ethyl phosphate. 1-Deoxy-D-xylulose 5-phosphate + Iminoglycine + Thiocarboxy-[sulfur-carrier protein] <=> 2-[(2R,5Z)-2-Carboxy-4-methylthiazol-5(2H)-ylidene]ethyl phosphate + Sulfur-carrier protein + 2 H2O (R10247, EC 2.8.1.10). Catalysed by thiazole synthase: SIO70_04530.
5) 2-[(2R,5Z)-2-Carboxy-4-methylthiazol-5(2H)-ylidene]ethyl phosphate => 2-(2-Carboxy-4-methylthiazol-5-yl)ethyl phosphate. Reaction R09977. No gene is listed for this step.
6) New starting compound: Aminoimidazole ribotide => 4-Amino-2-methyl-5-(phosphooxymethyl)pyrimidine. Aminoimidazole ribotide + S-Adenosyl-L-methionine <=> 4-Amino-2-methyl-5-(phosphooxymethyl)pyrimidine + 5'-Deoxyadenosine + L-Methionine + Formate + CO (R03472, EC 4.1.99.17). Catalysed by phosphomethylpyrimidine synthase: thiC (SIO70_04515).
7) 4-Amino-2-methyl-5-(phosphooxymethyl)pyrimidine => 4-Amino-5-hydroxymethyl-2-methylpyrimidine diphosphate. ATP + 4-Amino-2-methyl-5-(phosphooxymethyl)pyrimidine <=> ADP + 4-Amino-5-hydroxymethyl-2-methylpyrimidine diphosphate (R04509, EC 2.7.4.7). Catalysed by hydroxymethylpyrimidine/phosphomethylpyrimidine kinase: thiD (SIO70_30760).
8) 4-Amino-5-hydroxymethyl-2-methylpyrimidine diphosphate + 2-(2-Carboxy-4-methylthiazol-5-yl)ethyl phosphate => Thiamin monophosphate. 4-Amino-5-hydroxymethyl-2-methylpyrimidine diphosphate + 2-(2-Carboxy-4-methylthiazol-5-yl)ethyl phosphate <=> Thiamin monophosphate + Diphosphate + CO2 (R10712, EC 2.5.1.3). Catalysed by thiamine-phosphate pyrophosphorylase: SIO70_04520, SIO70_04525, thiE (SIO70_30765).
9) Thiamin monophosphate => Thiamin diphosphate. ATP + Thiamin monophosphate <=> ADP + Thiamin diphosphate (R00617, EC 2.7.4.16). Catalysed by thiamine-monophosphate kinase: thiL (SIO70_06280).

[Reaction sequence 17]
1) L-Glutamine => Carbamoyl phosphate. 2 ATP + L-Glutamine + HCO3- + H2O <=> 2 ADP + Orthophosphate + L-Glutamate + Carbamoyl phosphate (R00575, EC 6.3.5.5). Catalysed by carbamoyl-phosphate synthase large subunit: carB (SIO70_05880); carbamoyl-phosphate synthase small subunit: carA (SIO70_09395).
2) Carbamoyl phosphate => N-Carbamoyl-L-aspartate. Carbamoyl phosphate + L-Aspartate <=> Orthophosphate + N-Carbamoyl-L-aspartate (R01397, EC 2.1.3.2). Catalysed by aspartate carbamoyltransferase catalytic subunit: SIO70_16950.
3) N-Carbamoyl-L-aspartate => (S)-Dihydroorotate. (S)-Dihydroorotate + H2O <=> N-Carbamoyl-L-aspartate (R01993, EC 3.5.2.3). Catalysed by dihydroorotase: SIO70_12250, SIO70_23850, SIO70_32295.
4) (S)-Dihydroorotate => Orotate. (S)-Dihydroorotate + Quinone <=> Orotate + Hydroquinone (R01868, EC 1.3.5.2). Catalysed by dihydroorotate dehydrogenase: SIO70_32855.
5) Orotate + 5-Phospho-alpha-D-ribose 1-diphosphate => Orotidine 5'-phosphate. Orotidine 5'-phosphate + Diphosphate <=> Orotate + 5-Phospho-alpha-D-ribose 1-diphosphate (R01870, EC 2.4.2.10). Catalysed by orotate phosphoribosyltransferase: pyrE (SIO70_27425).
6) Orotidine 5'-phosphate => UMP. Orotidine 5'-phosphate <=> UMP + CO2 (R00965, EC 4.1.1.23). Catalysed by orotidine-5'-phosphate decarboxylase: pyrF (SIO70_28795).

[Reaction sequence 18 (genes listed for only part of it)]
1) L-Tryptophan => L-Formylkynurenine. L-Tryptophan + Oxygen <=> L-Formylkynurenine (R00678, EC 1.13.11.11). Catalysed by tryptophan 2,3-dioxygenase: SIO70_06205.
2) L-Formylkynurenine => L-Kynurenine. Reaction R01959. No gene is listed for this step.
3) L-Kynurenine => 3-Hydroxy-L-kynurenine. Reaction R01960. No gene is listed for this step.
4) 3-Hydroxy-L-kynurenine => 3-Hydroxyanthranilate. 3-Hydroxy-L-kynurenine + H2O <=> 3-Hydroxyanthranilate + L-Alanine (R02668, EC 3.7.1.3). Catalysed by kynureninase: kynU (SIO70_07080).
5) 3-Hydroxyanthranilate => 2-Amino-3-carboxymuconate semialdehyde. Reaction R02665. No gene is listed for this step.
6) 2-Amino-3-carboxymuconate semialdehyde => Quinolinate. Quinolinate + H2O <=> 2-Amino-3-carboxymuconate semialdehyde (R04293). Non-enzymatic.
7) Quinolinate => Nicotinate D-ribonucleotide. Reaction R03348 (nadC), as in step 3 of reaction sequence 6.
8) Nicotinate D-ribonucleotide => Deamino-NAD+. Reaction R03005 (nadD), as in step 4 of reaction sequence 6.
9) Deamino-NAD+ => NAD+. Reaction R00257 (SIO70_02685), as in step 5 of reaction sequence 6.

[Reaction sequence 19 (genes listed for only part of it)]
1) GTP => (8S)-3',8-Cyclo-7,8-dihydroguanosine 5'-triphosphate. GTP + S-Adenosyl-L-methionine + Reduced acceptor <=> (8S)-3',8-Cyclo-7,8-dihydroguanosine 5'-triphosphate + 5'-Deoxyadenosine + L-Methionine + Acceptor (R09394, EC 4.1.99.22). Catalysed by GTP 3',8-cyclase: moaA (SIO70_02660).
2) (8S)-3',8-Cyclo-7,8-dihydroguanosine 5'-triphosphate => Precursor Z. (8S)-3',8-Cyclo-7,8-dihydroguanosine 5'-triphosphate + H2O <=> Precursor Z + Diphosphate (R11372, EC 4.6.1.17). Catalysed by cyclic pyranopterin monophosphate synthase: moaC (SIO70_02635).
3) Precursor Z => Molybdopterin. Precursor Z + 2 Thiocarboxy-[sulfur-carrier protein] <=> Molybdopterin + 2 Sulfur-carrier protein (R09395, EC 2.8.1.12). Catalysed by molybdopterin synthase catalytic subunit: SIO70_02645.
4) Molybdopterin => Adenylated molybdopterin. Reaction R09726. No gene is listed for this step.
5) Adenylated molybdopterin => Molybdoenzyme molybdenum cofactor. Adenylated molybdopterin + Molybdate <=> Molybdoenzyme molybdenum cofactor + AMP + H2O (R09735, EC 2.10.1.1). Catalysed by molybdopterin molybdotransferase: SIO70_02630.

[Reaction sequence 20 (genes listed for only part of it)]
1) Phosphoenolpyruvate => (2R)-O-Phospho-3-sulfolactate. (2R)-O-Phospho-3-sulfolactate <=> Sulfite + Phosphoenolpyruvate (R07476, EC 4.4.1.19). Catalysed by phosphosulfolactate synthase: SIO70_09520, SIO70_16535.
2) (2R)-O-Phospho-3-sulfolactate => (2R)-3-Sulfolactate. (2R)-O-Phospho-3-sulfolactate + H2O <=> (2R)-3-Sulfolactate + Orthophosphate (R05789, EC 3.1.3.71). Catalysed by 2-phosphosulfolactate phosphatase: SIO70_04410.
3) (2R)-3-Sulfolactate => 3-Sulfopyruvate. (2R)-3-Sulfolactate + NAD+ <=> 3-Sulfopyruvate + NADH + H+ (R07136, EC 1.1.1.337). Catalysed by L-2-hydroxycarboxylate dehydrogenase (NAD+): SIO70_31215.
4) 3-Sulfopyruvate => Sulfoacetaldehyde. Reaction R05774. No gene is listed for this step.
5) Sulfoacetaldehyde => Coenzyme M. Reaction R09153. No gene is listed for this step.

[Reaction sequence 21 (genes listed for only part of it)]
1) Tetrahydrofolate => 5,10-Methylenetetrahydrofolate. 5,10-Methylenetetrahydrofolate + Glycine + H2O <=> Tetrahydrofolate + L-Serine (R00945, EC 2.1.2.1). Catalysed by glycine hydroxymethyltransferase: glyA (SIO70_33215).
2) 5,10-Methylenetetrahydrofolate <=> 5,10-Methenyltetrahydrofolate. 5,10-Methylenetetrahydrofolate + NADP+ <=> 5,10-Methenyltetrahydrofolate + NADPH (R01220, EC 1.5.1.5). Catalysed by methylenetetrahydrofolate dehydrogenase (NADP+) / methenyltetrahydrofolate cyclohydrolase: folD (SIO70_31510).
3) 5,10-Methenyltetrahydrofolate <=> 10-Formyltetrahydrofolate. 5,10-Methenyltetrahydrofolate + H2O <=> 10-Formyltetrahydrofolate + H+ (R01655, EC 3.5.4.9). Catalysed by methylenetetrahydrofolate dehydrogenase (NADP+) / methenyltetrahydrofolate cyclohydrolase: folD.
4) 10-Formyltetrahydrofolate => Tetrahydrofolate. Reaction R00943. No gene is listed for this step.

[Further reactions]
1,4-Dihydroxy-2-naphthoyl-CoA => 1,4-Dihydroxy-2-naphthoate. 1,4-Dihydroxy-2-naphthoyl-CoA + H2O <=> 1,4-Dihydroxy-2-naphthoate + CoA (R07262, EC 3.1.2.28). Catalysed by 1,4-dihydroxy-2-naphthoyl-CoA hydrolase: SIO70_27435.
Precorrin 2 => Precorrin 3A. S-Adenosyl-L-methionine + Precorrin 2 <=> S-Adenosyl-L-homocysteine + Precorrin 3A + H+ (R03948, EC 2.1.1.130). Catalysed by precorrin-2/cobalt-factor-2 C20-methyltransferase: cobI.
Precorrin 6X => Precorrin 6Y. Precorrin 6Y + NADP+ <=> Precorrin 6X + NADPH + H+ (R05150, EC 1.3.1.54). Catalysed by precorrin-6A/cobalt-precorrin-6A reductase: SIO70_22150.
Precorrin 6Y => Precorrin 8X. 2 S-Adenosyl-L-methionine + Precorrin 6Y <=> 2 S-Adenosyl-L-homocysteine + Precorrin 8X + CO2 (R05149, EC 2.1.1.132). Catalysed by precorrin-6B C5,15-methyltransferase / cobalt-precorrin-6B C5,C15-methyltransferase: cbiE.
Hydrogenobyrinate => Hydrogenobyrinate a,c diamide. Hydrogenobyrinate + 2 L-Glutamine + 2 ATP + 2 H2O <=> Hydrogenobyrinate a,c diamide + 2 Orthophosphate + 2 L-Glutamate + 2 ADP (R05224, EC 6.3.5.9). Catalysed by cobyrinic acid a,c-diamide synthase: SIO70_22090.
Hydrogenobyrinate a,c diamide => Cob(II)yrinate a,c diamide. Hydrogenobyrinate a,c diamide + Cobalt ion + ATP + H2O <=> Cob(II)yrinate a,c diamide + Orthophosphate + ADP + H+ (R05227, EC 6.6.1.2). Catalysed by cobaltochelatase CobN: SIO70_19290, cobN (SIO70_22205).
Demethylmenaquinol => Menaquinol. Demethylmenaquinol + S-Adenosyl-L-methionine <=> Menaquinol + S-Adenosyl-L-homocysteine (R09736, EC 2.1.1.163). Catalysed by demethylmenaquinone methyltransferase / 2-methoxy-6-polyprenyl-1,4-benzoquinol methylase: ubiE (SIO70_32285).
4-Hydroxybenzoate + all-trans-Polyprenyl diphosphate => 4-Hydroxy-3-polyprenylbenzoate. all-trans-Polyprenyl diphosphate + 4-Hydroxybenzoate <=> 4-Hydroxy-3-polyprenylbenzoate + Diphosphate (R05000, EC 2.5.1.39). Catalysed by 4-hydroxybenzoate polyprenyltransferase: SIO70_10900.
4-Hydroxy-3-polyprenylbenzoate => 2-Polyprenylphenol. 2-Polyprenylphenol + CO2 <=> 4-Hydroxy-3-polyprenylbenzoate (R04985, EC 4.1.1.98). Catalysed by 4-hydroxy-3-polyprenylbenzoate decarboxylase: SIO70_23420; flavin prenyltransferase: SIO70_12670, SIO70_16100.
2-Methoxy-6-all-trans-polyprenyl-1,4-benzoquinol => 5-Methoxy-2-methyl-3-(all-trans-polyprenyl)benzene-1,4-diol. S-Adenosyl-L-methionine + 2-Methoxy-6-all-trans-polyprenyl-1,4-benzoquinol <=> S-Adenosyl-L-homocysteine + 5-Methoxy-2-methyl-3-(all-trans-polyprenyl)benzene-1,4-diol (R09737, EC 2.1.1.201). Catalysed by demethylmenaquinone methyltransferase / 2-methoxy-6-polyprenyl-1,4-benzoquinol methylase: ubiE.
D-Fructose 6-phosphate => D-Mannose 6-phosphate. D-Mannose 6-phosphate <=> D-Fructose 6-phosphate (R00772, EC 5.3.1.8). Catalysed by mannose-6-phosphate isomerase: manA (SIO70_20890).
UDP-glucose => UDP-glucuronate. UDP-glucose + H2O + 2 NAD+ <=> UDP-glucuronate + 2 NADH + 2 H+ (R00286, EC 1.1.1.22). Catalysed by UDPglucose 6-dehydrogenase: SIO70_08855, SIO70_12760.
L-Gulonate => L-Gulono-1,4-lactone. L-Gulono-1,4-lactone + H2O <=> L-Gulonate (R02933, EC 3.1.1.17). Catalysed by gluconolactonase: SIO70_22845.
2-Oxo-3-hydroxy-4-phosphobutanoate <=> O-Phospho-4-hydroxy-L-threonine. O-Phospho-4-hydroxy-L-threonine + 2-Oxoglutarate <=> 2-Oxo-3-hydroxy-4-phosphobutanoate + L-Glutamate (R05085, EC 2.6.1.52). Catalysed by phosphoserine aminotransferase: serC (SIO70_07040).
3-Amino-2-oxopropyl phosphate => Pyridoxine phosphate. 3-Amino-2-oxopropyl phosphate + 1-Deoxy-D-xylulose 5-phosphate <=> Pyridoxine phosphate + Orthophosphate + 2 H2O (R05838, EC 2.6.99.2). Catalysed by pyridoxine 5-phosphate synthase: SIO70_11565.
Pyridoxine phosphate => Pyridoxal phosphate. Pyridoxine phosphate + Oxygen <=> Hydrogen peroxide + Pyridoxal phosphate (R00278, EC 1.4.3.5). Catalysed by pyridoxamine 5'-phosphate oxidase: pdxH (SIO70_05700).
Thiamin monophosphate => Thiamine. Thiamin monophosphate + H2O <=> Thiamine + Orthophosphate (R02135, EC 3.1.3.1). Catalysed by alkaline phosphatase: SIO70_00050, SIO70_18925, SIO70_30425.
3-Aminopropanal => beta-Alanine. 3-Aminopropanal + NAD+ + H2O <=> beta-Alanine + NADH + H+ (R00904, EC 1.2.1.3). Catalysed by aldehyde dehydrogenase (NAD+): SIO70_01210, SIO70_03700.
8-Amino-7-(carboxyamino)nonanoate => Dethiobiotin. 8-Amino-7-(carboxyamino)nonanoate + ATP <=> Dethiobiotin + ADP + Orthophosphate (R12934, EC 6.3.3.3). Catalysed by dethiobiotin synthetase: bioD.
Chorismate => 4-Amino-4-deoxychorismate. Chorismate + L-Glutamine <=> 4-Amino-4-deoxychorismate + L-Glutamate (R01716, EC 2.6.1.85). Catalysed by para-aminobenzoate synthetase component I: SIO70_32095.
Phylloquinone => Phylloquinol. Phylloquinone + NADH + H+ <=> Phylloquinol + NAD+ (R03816, EC 1.6.5.2). Catalysed by NAD(P)H dehydrogenase (quinone): SIO70_19560, SIO70_27160.
Heme => Heme O. Heme + H2O + trans,trans-Farnesyl diphosphate <=> Heme O + Diphosphate (R07411, EC 2.5.1.141). Catalysed by heme o synthase: cyoE (SIO70_04025).
Heme O => Heme A. Heme O + H2O + 2 Acceptor <=> Heme A + 2 Reduced acceptor (R07412, EC 1.17.99.9). Catalysed by heme a synthase: SIO70_05485.
GTP => 7,8-Dihydroneopterin 3'-triphosphate. GTP + H2O <=> 7,8-Dihydroneopterin 3'-triphosphate + Formate (R00424, EC 3.5.4.16). Catalysed by GTP cyclohydrolase IA: folE.
7,8-Dihydroneopterin 3'-triphosphate => 6-Pyruvoyltetrahydropterin. 7,8-Dihydroneopterin 3'-triphosphate <=> 6-Pyruvoyltetrahydropterin + Triphosphate (R04286, EC 4.2.3.12). Catalysed by 6-pyruvoyltetrahydropterin/6-carboxytetrahydropterin synthase: SIO70_13940, SIO70_31650.
4-Methyl-5-(2-phosphooxyethyl)thiazole + 4-Amino-5-hydroxymethyl-2-methylpyrimidine diphosphate => Thiamin monophosphate. 4-Amino-5-hydroxymethyl-2-methylpyrimidine diphosphate + 4-Methyl-5-(2-phosphooxyethyl)thiazole <=> Diphosphate + Thiamin monophosphate (R03223, EC 2.5.1.3). Catalysed by thiamine-phosphate pyrophosphorylase: SIO70_04520, SIO70_04525, thiE.
Menaquinone => Menaquinol. Menaquinone + H+ + NADH <=> Menaquinol + NAD+ (R02964, EC 1.6.5.2). Catalysed by NAD(P)H dehydrogenase (quinone): SIO70_19560, SIO70_27160.
NAD+ => NADP+. ATP + NAD+ <=> ADP + NADP+ (R00104, EC 2.7.1.23). Catalysed by NAD+ kinase: SIO70_06380.
Dihydrofolate <=> Folate. Dihydrofolate + NAD+ <=> Folate + NADH + H+ (R02235, EC 1.5.1.3). Catalysed by dihydrofolate reductase: SIO70_12295.
Folate => Tetrahydrofolate. Tetrahydrofolate + 2 NAD+ <=> Folate + 2 NADH + 2 H+ (R00937, EC 1.5.1.3). Catalysed by dihydrofolate reductase: SIO70_12295.
Tetrahydrofolate <=> THF-L-glutamate. ATP + Tetrahydrofolate + L-Glutamate <=> ADP + Orthophosphate + THF-L-glutamate (R00942, EC 6.3.2.17). Catalysed by dihydrofolate synthase / folylpolyglutamate synthase: SIO70_17345.
Folate => Tetrahydrofolate. Tetrahydrofolate + 2 NADP+ <=> Folate + 2 NADPH + 2 H+ (R00940, EC 1.5.1.3). Catalysed by dihydrofolate reductase: SIO70_12295.
Dihydrofolate <=> Folate. Dihydrofolate + NADP+ <=> Folate + NADPH + H+ (R02236, EC 1.5.1.3). Catalysed by dihydrofolate reductase: SIO70_12295.
Thiamine => 5-(2-Hydroxyethyl)-4-methylthiazole + 4-Amino-5-hydroxymethyl-2-methylpyrimidine. Thiamine + H2O <=> 4-Amino-5-hydroxymethyl-2-methylpyrimidine + 5-(2-Hydroxyethyl)-4-methylthiazole + H+ (R02133, EC 3.5.99.2). Catalysed by thiaminase (transcriptional activator TenA): SIO70_30755.
4-Amino-5-hydroxymethyl-2-methylpyrimidine => 4-Amino-2-methyl-5-(phosphooxymethyl)pyrimidine. ATP + 4-Amino-5-hydroxymethyl-2-methylpyrimidine <=> ADP + 4-Amino-2-methyl-5-(phosphooxymethyl)pyrimidine (R03471, EC 2.7.1.49). Catalysed by hydroxymethylpyrimidine/phosphomethylpyrimidine kinase: thiD.
5-(2-Hydroxyethyl)-4-methylthiazole => 4-Methyl-5-(2-phosphooxyethyl)thiazole. ATP + 5-(2-Hydroxyethyl)-4-methylthiazole <=> ADP + 4-Methyl-5-(2-phosphooxyethyl)thiazole (R04448, EC 2.7.1.50). Catalysed by hydroxyethylthiazole kinase: thiM (SIO70_30770).
Enzyme N6-(dihydrolipoyl)lysine <=> Enzyme N6-(lipoyl)lysine. Enzyme N6-(dihydrolipoyl)lysine + NAD+ <=> Enzyme N6-(lipoyl)lysine + NADH + H+ (R07618, EC 1.8.1.4). Catalysed by dihydrolipoyl dehydrogenase: lpdA (SIO70_27635).
Pyridoxal <=> Pyridoxal phosphate. ATP + Pyridoxal <=> ADP + Pyridoxal phosphate (R00174, EC 2.7.1.35). Catalysed by pyridoxine kinase: SIO70_19385.
L-Methionine => S-Adenosyl-L-methionine. Orthophosphate + Diphosphate + S-Adenosyl-L-methionine <=> ATP + L-Methionine + H2O (R00177, EC 2.5.1.6). Catalysed by S-adenosylmethionine synthetase: metK (SIO70_21700).
Cob(I)alamin => Cobamide coenzyme. ATP + Cob(I)alamin <=> Triphosphate + Cobamide coenzyme (R01492, EC 2.5.1.17). Catalysed by cob(I)alamin adenosyltransferase: SIO70_31275.
Pyridoxine <=> Pyridoxine phosphate. ATP + Pyridoxine <=> ADP + Pyridoxine phosphate (R01909, EC 2.7.1.35). Catalysed by pyridoxine kinase: SIO70_19385.
3-(4-Hydroxyphenyl)pyruvate => Homogentisate. 3-(4-Hydroxyphenyl)pyruvate + Oxygen <=> Homogentisate + CO2 (R02521, EC 1.13.11.27). Catalysed by 4-hydroxyphenylpyruvate dioxygenase: hppD (SIO70_17235).
L-Cysteine => [Enzyme]-S-sulfanylcysteine. [Enzyme]-cysteine + L-Cysteine <=> [Enzyme]-S-sulfanylcysteine + L-Alanine (R07460, EC 2.8.1.7). Catalysed by cysteine desulfurase: SIO70_02745, SIO70_10635.
7,8-Dihydrobiopterin => Tetrahydrobiopterin. Tetrahydrobiopterin + NADP+ <=> 7,8-Dihydrobiopterin + NADPH + H+ (R11765, EC 1.5.1.3). Catalysed by dihydrofolate reductase: SIO70_12295.
THF-polyglutamate <=> THF-polyglutamate. ATP + THF-polyglutamate(n) + L-Glutamate <=> ADP + Orthophosphate + THF-polyglutamate(n+1) (R04241, EC 6.3.2.17). Catalysed by dihydrofolate synthase / folylpolyglutamate synthase: SIO70_17345.

This pathway is Biosynthesis of cofactors - Chitinophaga sancti.
KEGG pathway csac01240

[Modules complete in this genome]
Tetrahydrofolate biosynthesis, GTP => THF (M00126)
Adenine ribonucleotide biosynthesis, IMP => ADP,ATP (M00049)
Pyrimidine ribonucleotide biosynthesis, UMP => UDP/UTP,CDP/CTP (M00052)
NAD biosynthesis, aspartate => quinolinate => NAD (M00115)
Pantothenate biosynthesis, valine/L-aspartate => pantothenate (M00119)
Coenzyme A biosynthesis, pantothenate => CoA (M00120)
Heme biosynthesis, plants and bacteria, glutamate => heme (M00121)
Cobalamin biosynthesis, cobyrinate a,c-diamide => cobalamin (M00122)
Biotin biosynthesis, pimeloyl-ACP/CoA => biotin (M00123)
Lipoic acid biosynthesis, plants and bacteria, octanoyl-ACP => dihydrolipoyl-E2/H (M00881)
Menaquinone biosynthesis, futalosine pathway (M00930)
